One subsystem of Skeletal Muscle ['T1(81375)'] (ACabbia/tissueModels-distance), a genome-scale metabolic model of an organism or community that the file does not name: 24 reactions and 50 genes.
The model file names no subsystems; reactions are grouped by the subsystem or pathway that their identifiers have in BiGG, VMH, KEGG or MetaCyc, so a group may be only a fragment of its pathway.

1. aldehyde dehydrogenase (acetylaldehyde, NAD), mitochondrial, EC 1.2.1.3, 1.2.1.5
   acetaldehyde + water + NAD(1-) -> acetate + 2 proton + NADH(2-)  (mitochondrion)
   Genes: HGNC:404 or HGNC:407

2. catalase A, peroxisomal (ethanol), EC 1.11.1.6
   ethanol + hydrogen peroxide -> acetaldehyde + 2 water  (peroxisome)
   Genes: HGNC:1516

3. enolase, EC 4.2.1.11
   2-phosphonato-D-glycerate(3-) <-> water + phosphoenolpyruvate  (cytoplasm)
   Genes: HGNC:3350 or HGNC:3354 or HGNC:3354 or HGNC:3353

4. pyruvate kinase, EC 2.7.1.40
   ADP(3-) + proton + phosphoenolpyruvate -> ATP(4-) + pyruvate  (cytoplasm)
   Genes: HGNC:9021 or HGNC:9020 or HGNC:9021 or HGNC:9020 or HGNC:9021

5. hexokinase (D-glucose:ATP), EC 2.7.1.1, 2.7.1.2
   ATP(4-) + D-glucopyranose -> ADP(3-) + D-glucopyranose 6-phosphate(2-) + proton  (cytoplasm)
   Genes: HGNC:23302 or HGNC:4195 or HGNC:4922 or HGNC:4923 or HGNC:4925

6. phosphoglycerate kinase, EC 2.7.2.3
   3-phosphonato-D-glycerate(3-) + ATP(4-) <-> 3-phosphonato-D-glyceroyl phosphate(4-) + ADP(3-)  (cytoplasm)
   Genes: HGNC:8896 or HGNC:8898

7. acylphosphatase, EC 3.6.1.7
   3-phosphonato-D-glyceroyl phosphate(4-) + water -> 3-phosphonato-D-glycerate(3-) + proton + hydrogenphosphate  (cytoplasm)
   Genes: HGNC:179 or HGNC:180 or HGNC:21385

8. phosphoglycerate mutase, EC 5.4.2.1, 5.4.2.11, 5.4.2.12
   2-phosphonato-D-glycerate(3-) <-> 3-phosphonato-D-glycerate(3-)  (cytoplasm)
   Genes: HGNC:1093 or HGNC:8888 or HGNC:8889

9. Diphosphoglyceromutase, EC 5.4.2.4
   3-phosphonato-D-glyceroyl phosphate(4-) -> 2,3-bisphosphonato-D-glycerate(5-) + proton  (cytoplasm)
   Genes: HGNC:1093 or HGNC:8888 or HGNC:8889

10. Diphosphoglycerate phosphatase
   2,3-bisphosphonato-D-glycerate(5-) + water -> 3-phosphonato-D-glycerate(3-) + hydrogenphosphate  (cytoplasm)
   Genes: HGNC:1093 or HGNC:8888 or HGNC:8889

11. glyceraldehyde-3-phosphate dehydrogenase, EC 1.2.1.12, 1.2.1.59
   glyceraldehyde 3-phosphate(2-) + NAD(1-) + hydrogenphosphate <-> 3-phosphonato-D-glyceroyl phosphate(4-) + proton + NADH(2-)  (cytoplasm)
   Genes: HGNC:24864 or HGNC:4141

12. L-lactate dehydrogenase, EC 1.1.1.27
   (S)-lactate + NAD(1-) <-> proton + NADH(2-) + pyruvate  (cytoplasm)
   Genes: HGNC:21481 or HGNC:28335 or HGNC:30866 or (HGNC:6535 and HGNC:6541) or HGNC:6535 or HGNC:6541 or HGNC:6544

13. D-Glyceraldehyde:NAD+ oxidoreductase Glycerolipid metabolism EC:1.2.1.3
   D-glyceraldehyde + water + NAD(1-) <-> D-glycerate + 2 proton + NADH(2-)  (cytoplasm)
   Genes: HGNC:403 or HGNC:404 or HGNC:407 or HGNC:412 or HGNC:877

14. glucose-6-phosphate isomerase, EC 5.3.1.9
   D-glucopyranose 6-phosphate(2-) <-> D-fructose 6-phosphate(2-)  (cytoplasm)
   Genes: HGNC:4458

15. phosphofructokinase, EC 2.7.1.11
   ATP(4-) + D-fructose 6-phosphate(2-) -> ADP(3-) + keto-D-fructose 1,6-bisphosphate + proton  (cytoplasm)
   Genes: HGNC:8878 or HGNC:8876 or (HGNC:8878 and HGNC:8876) or (HGNC:8878 and HGNC:8877) or HGNC:8877 or (HGNC:8878 and HGNC:8876) or HGNC:8876 or (HGNC:8876 and HGNC:8877) or (HGNC:8877 and HGNC:8876)

16. fructose-bisphosphate aldolase, EC 4.1.2.13
   keto-D-fructose 1,6-bisphosphate <-> glycerone phosphate(2-) + glyceraldehyde 3-phosphate(2-)  (cytoplasm)
   Genes: HGNC:414 or HGNC:417 or HGNC:418

17. triose-phosphate isomerase, EC 5.3.1.1
   glycerone phosphate(2-) <-> glyceraldehyde 3-phosphate(2-)  (cytoplasm)
   Genes: HGNC:12009

18. fructose-bisphosphatase, EC 3.1.3.11
   keto-D-fructose 1,6-bisphosphate + water -> D-fructose 6-phosphate(2-) + hydrogenphosphate  (cytoplasm)
   Genes: HGNC:3606 or HGNC:3607

19. pyruvate dehydrogenase, EC 1.2.1, 1.2.1.51, 1.2.4.1
   coenzyme A(4-) + NAD(1-) + pyruvate -> acetyl-CoA(4-) + carbon dioxide + NADH(2-)  (mitochondrion)
   Genes: (HGNC:21350 and HGNC:2896 and HGNC:2898 and HGNC:8806 and HGNC:8808) or (HGNC:21350 and HGNC:2896 and HGNC:2898 and HGNC:8807 and HGNC:8808)

20. (S)-Lactate:NAD+ oxidoreductase Glycolysis / Gluconeogenesis / Pyruvate metabolism EC:1.1.1.27
   (S)-lactate + NAD(1-) <-> proton + NADH(2-) + pyruvate  (peroxisome)
   Genes: HGNC:6535 or HGNC:6541

21. sn-Glycerol-3-phosphate:NAD+ 2-oxidoreductase Glycerophospholipid metabolism EC:1.1.1.8, EC 1.1.1.94
   sn-glycerol 3-phosphate(2-) + NAD(1-) <-> glycerone phosphate(2-) + proton + NADH(2-)  (peroxisome)
   Genes: HGNC:4455

22. Glycolysis / Glyconeogenesis EC:2.7.1.1
   D-glucopyranose + ITP(3-) -> D-glucopyranose 6-phosphate(2-) + proton + IDP(3-)  (cytoplasm)
   Genes: HGNC:4195 or HGNC:4922 or HGNC:4923 or HGNC:4925

23. Glycolysis / Glyconeogenesis EC:2.7.1.1, EC 2.7.1.2
   dATP(4-) + D-glucopyranose -> dADP(3-) + D-glucopyranose 6-phosphate(2-) + proton  (cytoplasm)
   Genes: HGNC:4195 or HGNC:4922 or HGNC:4923 or HGNC:4925

24. glycerol-3-phosphate dehydrogenase (FAD), mitochondrial, EC 1.1.99.5
   FAD [mitochondrion] + sn-glycerol 3-phosphate(2-) [cytoplasm] -> glycerone phosphate(2-) [cytoplasm] + FADH2(2-) [mitochondrion]
   Genes: HGNC:4456

Genes: HGNC:179, HGNC:180, HGNC:21385, HGNC:404, HGNC:407, HGNC:1516, HGNC:1093, HGNC:8888, HGNC:8889, HGNC:3350, HGNC:3354, HGNC:3353, HGNC:414, HGNC:417, HGNC:418, HGNC:3606, HGNC:3607, HGNC:24864, HGNC:4141, HGNC:23302, HGNC:4195, HGNC:4922, HGNC:4923, HGNC:4925, HGNC:21481, HGNC:28335, HGNC:30866, HGNC:6535, HGNC:6541, HGNC:6544, HGNC:21350, HGNC:2896, HGNC:2898, HGNC:8806, HGNC:8808, HGNC:8807, HGNC:8878, HGNC:8876, HGNC:8877, HGNC:4458, HGNC:8896, HGNC:8898, HGNC:9021, HGNC:9020, HGNC:12009, HGNC:4455, HGNC:403, HGNC:412, HGNC:877, HGNC:4456

Subsystem: Glycolysis / Gluconeogenesis